AGORA2 Salmonella enterica subsp enterica serovar Typhi str ST0208: Lysine metabolism
Organism: Salmonella enterica subsp enterica serovar Typhi str ST0208
22 reactions and 24 genes.

- 2-oxoadipate(2-) + CoA + NAD+ → CO2 + glutaryl-CoA(5-) + NADH in the cytosol. 2-oxodipate:lipoamide 2-oxidoreductase(decarboxylating and acceptor-succinylating), encoded by WP_001688075.1.
- N2-Acetyl-L-aminoadipyl-delta-phosphate + NADPH → N2-Acetyl-L-aminoadipate semialdehyde + NADP+ + phosphate in the cytosol. Lysine biosynthesis AAA pathway 2/AcetylCoA to Lysine, encoded by WP_001289141.1 or Y3W_RS0111985 or WP_000799940.1.
- H2O + Lysopine + NADP+ ⇌ H+ + L-lysine + NADPH + Pyruvate in the cytosol. N2-(D-1-carboxylethyl)-L-lysine:NADP+ oxidoreductase (L-lysine-forming), encoded by WP_000412190.1 or Y3W_RS0102940.
- L-lysine ⇌ (3S)-3,6-Diaminohexanoate in the cytosol. Lysine 2,3-aminomutase (EC 5.4.3.2), encoded by Y3W_RS0123975.
- H+ + L-lysine → 1,5-Diaminopentane + CO2 in the cytosol. lysine decarboxylase (EC 4.1.1.18), encoded by (WP_001278580.1 or WP_000978690.1) or Y3W_RS0105875 or Y3W_RS0120485.
- 1,5-Diaminopentane + 2-Oxoglutarate → L-glutamate + H2O + H+ + Piperideine in the cytosol. Cadaverine aminotranferase, no gene assigned.
- 5-Aminopentanoate + 2-Oxoglutarate ⇌ L-glutamate + 5-Oxopentanoate in the cytosol. 5-aminopentanoate:2-oxoglutarate aminotransferase (EC 2.6.1.48), no gene assigned.
- 2-Oxoglutarate + N-Succinyl-LL-2,6-diaminoheptanedioate ⇌ L-glutamate + N-Succinyl-2-L-amino-6-oxoheptanedioate in the cytosol. succinyldiaminopimelate transaminase (EC 2.6.1.17), encoded by 1176487.3.879_8.peg.
- H2O + NAD+ + 5-Oxopentanoate ⇌ Glutarate + 2 H+ + NADH in the cytosol. glutarate-semialdehyde:NAD+ oxidoreductase (EC 1.2.1.20), no gene assigned.
- ATP + CoA + Glutarate → ADP + glutaryl-CoA(5-) + phosphate in the cytosol. glutaryl-CoA synthetase (EC 6.2.1.6), no gene assigned.
- 2 H2O + NAD+ + Piperideine → 5-Aminopentanoate + H+ + NADH in the cytosol. Piperideine dehydrogenase (EC 1.5.1), no gene assigned.
- L-lysine ⇌ D-lysine in the cytosol. Lysine racemase, encoded by Y3W_RS0106885 or Y3W_RS0112655.
- D-lysine ⇌ 2,5-Diaminohexanoate in the cytosol. D-2,6-Diaminohexanoic acid 5,6-aminomutase, encoded by WP_000045264.1.
- L-Aspartate 4-semialdehyde + Pyruvate ⇌ 4-hydroxy-tetrahydrodipicolinate + H2O + H+ in the cytosol. 4-hydroxy-tetrahydrodipicolinate synthase, encoded by 1176487.3.3868.peg.
- 4-hydroxy-tetrahydrodipicolinate + H+ + NADH ⇌ H2O + NAD+ + 2,3,4,5-Tetrahydrodipicolinate in the cytosol. 4-hydroxy-tetrahydrodipicolinate reductase, encoded by 1176487.3.3795.peg.
- H2O + Succinyl-CoA + 2,3,4,5-Tetrahydrodipicolinate → CoA + N-Succinyl-2-L-amino-6-oxoheptanedioate in the cytosol. tetrahydrodipicolinate succinylase (EC 2.3.1.117), encoded by 1176487.3.2658.peg.
- H2O + N6-Acetyl-LL-2,6-diaminoheptanedioate ⇌ LL-2,6-Diaminoheptanedioate + Acetate in the cytosol. N-acetyl-L,L-diaminopimelate deacetylase (EC 3.5.1.47), encoded by 1176487.3.1339_17.peg.
- LL-2,6-Diaminoheptanedioate ⇌ meso-2,6-Diaminoheptanedioate in the cytosol. diaminopimelate epimerase (EC 5.1.1.7), encoded by Y3W_RS0106705 or WP_001160671.1.
- meso-2,6-Diaminoheptanedioate + H+ → CO2 + L-lysine in the cytosol. diaminopimelate decarboxylase (EC 4.1.1.20), encoded by 1176487.3.1515_21.peg.
- S-Adenosyl-L-methionine + Peptidyl-L-lysine → Protein N6-Methyl-L-Lysine + S-Adenosyl-L-homocysteine in the cytosol. HMR 6975 (EC 2.1.1.43), encoded by Y3W_RS0111680.
- Protein N6-Methyl-L-Lysine + S-Adenosyl-L-methionine → Protein N6,N6-dimethyl-L-lysine + S-Adenosyl-L-homocysteine in the cytosol. S-Adenosyl-L-Methionine:Cytochrome-C-L-Lysine N6-Methyltransferase (EC 2.1.1.43), encoded by Y3W_RS0111680.
- H2O + N-Succinyl-LL-2,6-diaminoheptanedioate → LL-2,6-Diaminoheptanedioate + Succinate in the cytosol. succinyl-diaminopimelate desuccinylase (EC 3.5.1.18), encoded by 1176487.3.630.peg.

Genes: WP_001688075.1, 1176487.3.3795.peg, 1176487.3.3868.peg, WP_001289141.1, Y3W_RS0111985, WP_000799940.1, WP_000412190.1, Y3W_RS0102940, WP_000045264.1, 1176487.3.1339_17.peg, 1176487.3.1515_21.peg, Y3W_RS0106705, WP_001160671.1, Y3W_RS0111680, Y3W_RS0123975, WP_001278580.1, WP_000978690.1, Y3W_RS0105875, Y3W_RS0120485, Y3W_RS0106885, Y3W_RS0112655, 1176487.3.630.peg, 1176487.3.879_8.peg, 1176487.3.2658.peg